Pathway: Biosynthesis of various plant secondary metabolites - Salmonella enterica subsp. enterica serovar Cubana
KEGG pathway seec00999
Organism: Salmonella enterica subsp. enterica serovar Cubana (Prokaryotes > Bacteria > Enterobacteria > Salmonella)
Genes are placed on KEGG's reference pathway by orthology. The organism may not use every step.
Class: Metabolism > Biosynthesis of other secondary metabolites

[Reactions]
  L-Methionine => S-Adenosyl-L-methionine. Orthophosphate + Diphosphate + S-Adenosyl-L-methionine <=> ATP + L-Methionine + H2O (R00177, EC 2.5.1.6). Catalysed by S-adenosylmethionine synthetase: CFSAN002050_21805.
  cis-beta-D-Glucosyl-2-hydroxycinnamate => cis-2-Hydroxycinnamate. cis-beta-D-Glucosyl-2-hydroxycinnamate + H2O <=> cis-2-Hydroxycinnamate + D-Glucose (R04998, EC 3.2.1.21). Catalysed by beta-glucosidase: CFSAN002050_17830.
  3-Dehydroshikimate => 3,5-Dehydroshikimate. 3-Dehydroshikimate + NADP+ <=> 3,5-Dehydroshikimate + NADPH + H+ (R12885, EC 1.1.1.25). Catalysed by shikimate dehydrogenase: CFSAN002050_23980.
